Valine degradation in Bdellovibrio bacteriovorus HD100
Subsystem of Bdellovibrio_bacteriovorus_HD100_SEED_model (yw595/SEED), a genome-scale metabolic model of Bdellovibrio bacteriovorus HD100. It holds 5 reactions and 5 genes.

1. 3-Hydroxy-2-methylpropanoate:NAD+ oxidoreductase, EC 1.1.1.31
   NAD + 3-Hydroxyisobutyrate <=> NADH + H+ + 3-Oxo-2-methylpropanoate  (cytosol)
   Genes: (peg.1672) or (peg.1684)

2. (S)-3-Hydroxyisobutyryl-CoA hydro-lyase, EC 4.2.1.17
   H2O + Methacrylyl-CoA <=> (S)-3-Hydroxyisobutyryl-CoA  (cytosol)
   Genes: peg.1672

3. 2-methylpropanoyl-CoA:enzyme N6-(dihydrolipoyl)lysine, EC 2.3.1.168
   Dihydrolipoamide + Isobutyryl-CoA <=> CoA + S-(2-Methylpropionyl)-dihydrolipoamide  (cytosol)
   Genes: peg.708

4. rxn07431, EC 1.2.4.4
   Lipoamide + 2-Methyl-1-hydroxypropyl-TPP <=> TPP + S-(2-Methylpropionyl)-dihydrolipoamide  (cytosol)
   Genes: peg.885 and peg.886

5. rxn07430, EC 1.2.4.4
   TPP + H+ + 3-Methyl-2-oxobutanoate => CO2 + 2-Methyl-1-hydroxypropyl-TPP  (cytosol)
   Genes: peg.885 and peg.886

Genes: peg.1672, peg.1684, peg.885, peg.886, peg.708